Methane metabolism in Erysipelotrichaceae bacterium NK3D112
Subsystem of 877415.0 (lanl/friendlyNets), a genome-scale metabolic model of Erysipelotrichaceae bacterium NK3D112. It holds 3 reactions and 2 genes.
The model file names no subsystems; reactions are grouped by the subsystem or pathway that their identifiers have in BiGG, VMH, KEGG or MetaCyc, so a group may be only a fragment of its pathway.

- D-fructose-6-phosphate + ATP -> D-fructose-1,6-bisphosphate + ADP + H+ in the cytosol. ATP:D-fructose-6-phosphate 1-phosphotransferase (EC 2.7.1.11), encoded by MCR4633096.1.
- D-fructose-1,6-bisphosphate <-> Glycerone-phosphate + Glyceraldehyde3-phosphate in the cytosol. D-fructose-1,6-bisphosphate D-glyceraldehyde-3-phosphate-lyase (glycerone-phosphate-forming) (EC 4.1.2.13), encoded by MCR4634273.1.
- Formaldehyde + GSH <-> S-(Hydroxymethyl)glutathione in the cytosol. S-(hydroxymethyl)glutathione synthase (EC 4.4.1.22), no gene assigned.

Genes: MCR4633096.1, MCR4634273.1